Phospholipid metabolism in an organism or community that the file does not name
Subsystem of Genome-scale metabolic model of Aspergillus oryzae (rpazuki/Organisms-Of-Interest), a genome-scale metabolic model of an organism or community that the file does not name. It holds 62 reactions and 45 genes.

1. Diacylglycerol pyrophosphate phosphatase (r1504), EC 3.1.3.-, 3.1.3.4
   diacylglycerol pyrophosphate → phosphatidate + phosphate  (cytosol)
   Genes: AO090023000308

2. Diacylglycerol pyrophosphate phosphatase (r1500), EC 3.1.3.-, 3.1.3.4
   phosphatidate → diglycerides + phosphate  (cytosol)
   Genes: AO090023000308

3. Ethanolaminephosphotransferase. (r1509), EC 2.7.8.1
   CDP-ethanolamine + diglycerides ⇌ CMP + phosphatidylethanolamines  (cytosol)
   Genes: AO090020000334

4. Phospholipase A (r1541), EC 3.1.1.4, 3.1.1.32
   phosphatidylethanolamines + acyl-carrier protein → L-lysophosphatidylethanolamine + acyl-[acp] (for phospholipids)  (cytosol)
   Genes: AO090012000277

5. Glycerol-3-phosphate acyltransferase (r1496), EC 2.3.1.15
   sn-glycerol 3-phosphate + acyl-[acp] (for phospholipids) → 1-acyl-sn-glycerol 3-phosphate + acyl-carrier protein  (cytosol)
   Genes: AO090003001084

6. 1-acylglycerol-3-phosphate acyltransferase (r1512), EC 2.3.1.51
   1-acyl-sn-glycerol 3-phosphate + acyl-[acp] (for phospholipids) → phosphatidate + acyl-carrier protein  (cytosol)
   Genes: AO090011000843

7. Diacylglycerol pyrophosphate phosphatase (r1501), EC 3.1.3.-, 3.1.3.4
   phosphatidate → diglycerides + phosphate  (cytosol)
   Genes: AO090012000871

8. Ethanolaminephosphotransferase. (r1510), EC 2.7.8.2
   CDP-choline + diglycerides → CMP + phosphatidylcholines  (cytosol)
   Genes: AO090020000334

9. Phospholipase A (r1540), EC 3.1.1.4, 3.1.1.32
   phosphatidylcholines + acyl-carrier protein → lysophosphatidylcholine + acyl-[acp] (for phospholipids)  (cytosol)
   Genes: AO090012000277

10. Lysophospholipase (r1546), EC 3.1.1.5
   H2O + lysophosphatidylcholine → monocarboxylic acid anion + Glycerophosphocholine  (cytosol)
   Genes: AO090012000680

11. Lysophospholipase (r1547), EC 3.1.1.5
   H2O + lysophosphatidylcholine → monocarboxylic acid anion + Glycerophosphocholine  (cytosol)
   Genes: AO090023000685

12. Lysophospholipase (r1548), EC 3.1.1.5
   H2O + lysophosphatidylcholine → monocarboxylic acid anion + Glycerophosphocholine  (cytosol)
   Genes: AO090120000172

13. Lysophospholipase (r1549), EC 3.1.1.5
   H2O + lysophosphatidylcholine → monocarboxylic acid anion + Glycerophosphocholine  (cytosol)
   Genes: AO090701000473

14. Lysophospholipase (r1550), EC 3.1.1.5
   H2O + lysophosphatidylcholine → monocarboxylic acid anion + Glycerophosphocholine  (cytosol)
   Genes: AO090701000473

15. Lysophospholipase (r1551), EC 3.1.1.5
   H2O + lysophosphatidylcholine → monocarboxylic acid anion + Glycerophosphocholine  (cytosol)
   Genes: AO090012000680

16. Lysophospholipase (r1552), EC 3.1.1.5
   H2O + lysophosphatidylcholine → monocarboxylic acid anion + Glycerophosphocholine  (cytosol)
   Genes: AO090023000685

17. Lysophospholipase (r1553), EC 3.1.1.5
   H2O + lysophosphatidylcholine → monocarboxylic acid anion + Glycerophosphocholine  (cytosol)
   Genes: AO090102000492

18. Glycerol-3-phosphate acyltransferase (r1497), EC 2.3.1.15
   sn-glycerol 3-phosphate + acyl-[acp] (for phospholipids) → 1-acyl-sn-glycerol 3-phosphate + acyl-carrier protein  (cytosol)
   Genes: AO090701000835

19. Glycerol-3-phosphate acyltransferase (r1498), EC 2.3.1.15
   glycerone phosphate + acyl-[acp] (for phospholipids) → acylglycerone phosphates + acyl-carrier protein  (cytosol)
   Genes: AO090003001084

20. Acylglycerone-phosphate reductase (r1526), EC 1.1.1.101
   acylglycerone phosphates + NADPH → 1-acyl-sn-glycerol 3-phosphate + NADP(+)  (cytosol)
   Genes: AO090012000690

21. Acylglycerone-phosphate reductase (r1527), EC 1.1.1.101
   acylglycerone phosphates + NADPH → 1-acyl-sn-glycerol 3-phosphate + NADP(+)  (cytosol)
   Genes: AO090001000150

22. Glycerol-3-phosphate acyltransferase (r1499), EC 2.3.1.15
   glycerone phosphate + acyl-[acp] (for phospholipids) → acylglycerone phosphates + acyl-carrier protein  (cytosol)
   Genes: AO090701000835

23. Phospholipase D (r1542), EC 3.1.4.4
   H2O + phosphatidylcholines → choline + phosphatidate  (cytosol)
   Genes: AO090005000433

24. Diacylglycerol pyrophosphate phosphatase (r1502), EC 3.1.3.-, 3.1.3.4
   phosphatidate → diglycerides + phosphate  (cytosol)
   Genes: AO090103000232

25. Diacylglycerol cholinephosphotransferase (r1511), EC 2.7.8.2
   CDP-choline + diglycerides → CMP + phosphatidylcholines  (cytosol)
   Genes: AO090005000648

26. Phospholipase D (r1543), EC 3.1.4.4
   H2O + phosphatidylcholines → choline + phosphatidate  (cytosol)
   Genes: AO090102000204

27. Diacylglycerol pyrophosphate phosphatase (r1503), EC 3.1.3.-, 3.1.3.4
   phosphatidate → diglycerides + phosphate  (cytosol)
   Genes: AO090023000635

28. Phosphatidate cytidylyltransferase (r1513), EC 2.7.7.41
   CTP + phosphatidate ⇌ CDP-diacylglycerols + diphosphate  (cytosol)
   Genes: AO090012000953

29. Phosphatidate cytidylyltransferase (r1514), EC 2.7.7.41
   CTP + phosphatidate ⇌ CDP-diacylglycerols + diphosphate  (cytosol)
   Genes: AO090023000648

30. Phosphatidylserine synthase (r1517), EC 2.7.8.8
   CDP-diacylglycerols + L-serine ⇌ CMP + phosphatidylserine  (cytosol)
   Genes: AO090009000203

31. Phosphatidylserine decarboxylase (r1521), EC 4.1.1.65
   phosphatidylserine → CO2 + phosphatidylethanolamines  (cytosol)
   Genes: AO090005001124

32. Phosphatidylethanolamine N-methyltransferase (r1554), EC 2.1.1.17
   phosphatidylethanolamines + S-adenosyl-L-methionine → phosphatidyl-N-methylethanolamines + S-adenosyl-L-homocysteine  (cytosol)
   Genes: AO090012000204

33. Phospholipid methyltransferase (r1555), EC 2.1.1.71
   phosphatidyl-N-methylethanolamines + S-adenosyl-L-methionine → phosphatidyl-N-dimethylethanolamine + S-adenosyl-L-homocysteine  (cytosol)
   Genes: AO090005001620

34. Phospholipid methyltransferase (r1556), EC 2.1.1.71
   phosphatidyl-N-dimethylethanolamine + S-adenosyl-L-methionine → phosphatidylcholines + S-adenosyl-L-homocysteine  (cytosol)
   Genes: AO090005001620

35. Phospholipase D (r1544), EC 3.1.4.4
   H2O + phosphatidylcholines → choline + phosphatidate  (cytosol)
   Genes: AO090020000034

36. Spontaneous conversion (r1557)
   ammonium hydroxide + phosphatidate → H2O + phosphatidylamine  (cytosol)

37. Phospholipase D (r1545), EC 3.1.4.4
   H2O + phosphatidylcholines → choline + phosphatidate  (cytosol)
   Genes: ZY111104

38. Phosphatidylserine decarboxylase (r1522), EC 4.1.1.65
   phosphatidylserine → CO2 + phosphatidylethanolamines  (cytosol)
   Genes: AO090012000733

39. Phosphatidylserine decarboxylase (r1525), EC 4.1.1.65
   phosphatidylserine → CO2 + phosphatidylethanolamines  (cytosol)
   Genes: ZY110723

40. Phosphatidylinositol synthase (r1519), EC 2.7.8.11
   CDP-diacylglycerols + myo-inositol → CMP + 1-phosphatidyl-1D-myo-inositols  (cytosol)
   Genes: AO090003001013

41. Phosphatidylinositol 3-kinase (r1528), EC 2.7.1.137
   ATP + 1-phosphatidyl-1D-myo-inositols → ADP + 1-phosphatidyl-1D-myo-inositol 3-phosphates  (cytosol)
   Genes: AO090011000608

42. Phosphatidylinositol-3,4,5-trisphosphate 3-phosphatase (r1532), EC 3.1.3.67
   H2O + 1-phosphatidyl-1D-myo-inositol 3-phosphates → 1-phosphatidyl-1D-myo-inositol 4,5-bisphosphates + phosphate  (cytosol)
   Genes: ZY006430

43. Phosphoinositide phospholipase C (r1536), EC 3.1.4.11
   1-phosphatidyl-1D-myo-inositol 4,5-bisphosphates → diglycerides + 1D-myo-inositol 1,4,5-trisphosphate  (cytosol)
   Genes: AO090012000557

44. Phosphoinositide phospholipase C (r1537), EC 3.1.4.11
   1-phosphatidyl-1D-myo-inositol 4,5-bisphosphates → diglycerides + 1D-myo-inositol 1,4,5-trisphosphate  (cytosol)
   Genes: AO090005001493

45. Phosphoinositide phospholipase C (r1538), EC 3.1.4.11
   1-phosphatidyl-1D-myo-inositol 4,5-bisphosphates → diglycerides + 1D-myo-inositol 1,4,5-trisphosphate  (cytosol)
   Genes: AO090005001492

46. Phosphoinositide phospholipase C (r1539), EC 3.1.4.11
   1-phosphatidyl-1D-myo-inositol 4,5-bisphosphates → diglycerides + 1D-myo-inositol 1,4,5-trisphosphate  (cytosol)
   Genes: AO090003000530

47. Phosphatidylinositol 3-kinase (r1529), EC 2.7.1.137
   ATP + 1-phosphatidyl-1D-myo-inositols → ADP + 1-phosphatidyl-1D-myo-inositol 3-phosphates  (cytosol)
   Genes: AO090120000393

48. Phosphatidylinositol 3-kinase (r1530), EC 2.7.1.137
   ATP + 1-phosphatidyl-1D-myo-inositols → ADP + 1-phosphatidyl-1D-myo-inositol 3-phosphates  (cytosol)
   Genes: AO090206000006

49. Phosphatidylinositol 3-kinase (r1531), EC 2.7.1.137
   ATP + 1-phosphatidyl-1D-myo-inositols → ADP + 1-phosphatidyl-1D-myo-inositol 3-phosphates  (cytosol)
   Genes: AO090020000426

50. Phosphatidylinositol 4-kinase (r1533), EC 2.7.1.67
   ATP + 1-phosphatidyl-1D-myo-inositols → ADP + 1-phosphatidyl-1D-myo-inositol 4-phosphates  (cytosol)
   Genes: AO090026000314

51. Phosphatidylinositol-4-phosphate 5-kinase (r1535), EC 2.7.1.68
   ATP + 1-phosphatidyl-1D-myo-inositol 4-phosphates → ADP + 1-phosphatidyl-1D-myo-inositol 4,5-bisphosphates  (cytosol)
   Genes: AO090020000081

52. Phosphatidylinositol 4-kinase (r1534), EC 2.7.1.67
   ATP + 1-phosphatidyl-1D-myo-inositols → ADP + 1-phosphatidyl-1D-myo-inositol 4-phosphates  (cytosol)
   Genes: AO090026000840

53. Phosphatidylinositol synthase (r1520), EC 2.7.8.11
   CDP-diacylglycerols + myo-inositol → CMP + 1-phosphatidyl-1D-myo-inositols  (cytosol)
   Genes: AO090005001121

54. Diacylglycerol pyrophosphate phosphatase (r1505), EC 3.1.3.-, 3.1.3.4
   diacylglycerol pyrophosphate → phosphatidate + phosphate  (cytosol)
   Genes: AO090023000635

55. Phosphatidylglycerol phosphate phosphatase (r1506), EC 3.1.3.27
   phosphatidylglycerophosphate → phosphatidylglycerol + phosphate  (mitochondrion)

56. Phosphatidate cytidylyltransferase (r1515), EC 2.7.7.41
   CTP + phosphatidate ⇌ CDP-diacylglycerols + diphosphate  (mitochondrion)
   Genes: AO090012000953

57. CDP-diacylglycerol-glycerol-3-phosphate 3-phosphatidyltransferase (r1507), EC 2.7.8.5
   CDP-diacylglycerols + sn-glycerol 3-phosphate → cardiolipin + CMP  (mitochondrion)
   Genes: AO090701000187

58. CDP-diacylglycerol-glycerol-3-phosphate 3-phosphatidyltransferase (r1508), EC 2.7.8.5
   CDP-diacylglycerols + sn-glycerol 3-phosphate → cardiolipin + CMP  (mitochondrion)
   Genes: ZY135516

59. Phosphatidate cytidylyltransferase (r1516), EC 2.7.7.41
   CTP + phosphatidate ⇌ CDP-diacylglycerols + diphosphate  (mitochondrion)
   Genes: AO090023000648

60. Phosphatidylserine synthase (r1518), EC 2.7.8.8
   CDP-diacylglycerols + L-serine ⇌ CMP + phosphatidylserine  (mitochondrion)
   Genes: AO090009000203

61. Phosphatidylserine decarboxylase (r1523), EC 4.1.1.65
   phosphatidylserine → CO2 + phosphatidylethanolamines  (mitochondrion)
   Genes: AO090005001124

62. Phosphatidylserine decarboxylase (r1524), EC 4.1.1.65
   phosphatidylserine → CO2 + phosphatidylethanolamines  (mitochondrion)
   Genes: AO090012000733

Genes: AO090003001084, AO090701000835, AO090023000308, AO090012000871, AO090103000232, AO090023000635, AO090701000187, ZY135516, AO090020000334, AO090005000648, AO090011000843, AO090012000953, AO090023000648, AO090009000203, AO090003001013, AO090005001121, AO090005001124, AO090012000733, ZY110723, AO090012000690, AO090001000150, AO090011000608, AO090120000393, AO090206000006, AO090020000426, ZY006430, AO090026000314, AO090026000840, AO090020000081, AO090012000557, AO090005001493, AO090005001492, AO090003000530, AO090012000277, AO090005000433, AO090102000204, AO090020000034, ZY111104, AO090012000680, AO090023000685, AO090120000172, AO090701000473, AO090102000492, AO090012000204, AO090005001620